One subsystem of AGORA2 Acinetobacter baumannii Ab11111, a genome-scale metabolic model of Acinetobacter baumannii Ab11111, version 2.01: 25 reactions and 36 genes.

reaction | equation | compartment | EC | gene rule | PMID
alcohol dehydrogenase (ethanol) | Ethanol + NAD+ ⇌ Acetaldehyde + H+ + NADH | cytosol | 1.1.1.1, 1.1.1.71 | W9G_RS04835 or W9G_RS11845 or W9G_RS13775 or W9G_RS10340 or W9G_RS12090 or W9G_RS08305 | -
Aldehyde Dehydrogenase (Acetaldehyde, NAD) | Acetaldehyde + H2O + NAD+ → Acetate + 2 H+ + NADH | cytosol | 1.2.1.3, 1.2.1.5 | W9G_RS21325 or W9G_RS11830 or W9G_RS10050 or W9G_RS16290 or W9G_RS10285 or W9G_RS18885 or W9G_RS13485 | -
Acetyl Coenzyme A Synthetase | Acetate + ATP + CoA → Acetyl-CoA + AMP + Diphosphate | cytosol | 6.2.1.1 | W9G_RS05510 | -
pyruvate dehydrogenase (dihydrolipoamide) reversible | S-Acetyldihydrolipoamide + CoA ⇌ Acetyl-CoA + dihydrolipoamide | cytosol | 2.3.1.12 | W9G_RS05410 or W9G_RS14460 | -
pyruvate dehydrogenase (dihydrolipoamide dehydrogenase) | dihydrolipoamide + NAD+ → H+ + lipoamide + NADH | cytosol | 1.8.1.4 | W9G_RS07230 or W9G_RS08390 or W9G_RS14455 | -
Thiamin diphosphate carboxylase | Acetaldehyde + Thiamine diphosphate ⇌ Hydroxy ethyl Thiamin diphosphate | cytosol | - | W9G_RS10060 | -
aldehyde dehydrogenase D glyceraldehyde NAD | D-Glyceraldehyde + H2O + NAD+ → D-glycerate + 2 H+ + NADH | cytosol | - | W9G_RS10050 or W9G_RS16290 or W9G_RS21325 or W9G_RS11830 or W9G_RS13485 or W9G_RS10285 or W9G_RS18885 | -
Enolase | D-Glycerate 2-phosphate ⇌ H2O + Phosphoenolpyruvate | cytosol | 4.2.1.11 | 1168588.3.1757_3.peg | -
Pyruvate Kinase | ADP + H+ + Phosphoenolpyruvate → ATP + Pyruvate | cytosol | 2.7.1.40 | - | -
L-Lactate Dehydrogenase | L-lactate + NAD+ ⇌ H+ + NADH + Pyruvate | cytosol | 1.1.1.27 | W9G_RS23220 | -
phosphoenolpyruvate synthase | ATP + H2O + Pyruvate → AMP + 2 H+ + Phosphoenolpyruvate + phosphate | cytosol | 2.7.9.2 | W9G_RS11515 | -
fructose-1-phosphate kinase | ATP + D-Fructose 1-phosphate → ADP + D-Fructose 1,6-bisphosphate + H+ | cytosol | 2.7.1.56 | unknown gene and W9G_RS12870 | -
Fructose-Bisphosphate Aldolase | D-Fructose 1,6-bisphosphate ⇌ Dihydroxyacetone phosphate + Glyceraldehyde 3-phosphate | cytosol | 4.1.2.13 | 1168588.3.2175_5.peg | -
Triose-Phosphate Isomerase | Dihydroxyacetone phosphate ⇌ Glyceraldehyde 3-phosphate | cytosol | 5.3.1.1 | 1168588.3.3535_45.peg | -
Glyceraldehyde-3-Phosphate Dehydrogenase | Glyceraldehyde 3-phosphate + NAD+ + phosphate ⇌ 3-Phospho-D-glyceroyl phosphate + H+ + NADH | cytosol | 1.2.1.12, 1.2.1.59 | 1168588.3.2610_11.peg or 1168588.3.3380_13.peg | -
D-Glyceraldehyde-3-phosphate:NADP+ oxidoreductase(phosphorylating) | Glyceraldehyde 3-phosphate + NADP+ + phosphate ⇌ 3-Phospho-D-glyceroyl phosphate + H+ + NADPH | cytosol | 1.2.1.13, 1.2.1.59 | 1168588.3.1077_15.peg or 1168588.3.3380_13.peg | -
Phosphoglycerate Kinase | 3-Phospho-D-glycerate + ATP ⇌ 3-Phospho-D-glyceroyl phosphate + ADP | cytosol | 2.7.2.3 | 1168588.3.2177_30.peg | -
Fructose-Bisphosphatase | D-Fructose 1,6-bisphosphate + H2O → D-Fructose 6-phosphate + phosphate | cytosol | 3.1.3.11 | 1168588.3.1016_8.peg | -
beta-D-Glucose 6-phosphate ketol-isomerase | beta-D-glucose 6-phosphate ⇌ D-Fructose 6-phosphate | cytosol | 5.3.1.9 | W9G_RS23245 | -
Glucose-6-Phosphate Isomerase | D-Glucose 6-phosphate ⇌ D-Fructose 6-phosphate | cytosol | 5.3.1.9 | 1168588.3.3793_27.peg | -
Phosphoenolpyruvate Carboxykinase (GTP) | GTP + Oxaloacetate → CO2 + GDP + Phosphoenolpyruvate | cytosol | 4.1.1.32 | 1168588.3.941_21.peg | -
Phosphofructokinase | ATP + D-Tagatose 6-phosphate → ADP + H+ + D-Tagatose 1,6-biphosphate | cytosol | 2.7.1.11 | W9G_RS12870 and unknown gene | -
Phosphoglycerate Mutase | D-Glycerate 2-phosphate ⇌ 3-Phospho-D-glycerate | cytosol | 5.4.2.1, 5.4.2.11, 5.4.2.12 | 1168588.3.3630_34.peg | -
Phosphoglucomutase | D-Glucose 1-phosphate ⇌ D-Glucose 6-phosphate | cytosol | 5.4.2.2, 5.4.2.5, 5.4.2.8 | W9G_RS19320 | -
alpha-D-Glucose 6-phosphate ketol-isomerase | D-Glucose 6-phosphate ⇌ beta-D-glucose 6-phosphate | cytosol | 5.3.1.9 | W9G_RS23245 | -

Genes: W9G_RS05510, W9G_RS04835, W9G_RS11845, W9G_RS13775, W9G_RS10340, W9G_RS12090, W9G_RS08305, W9G_RS21325, W9G_RS11830, W9G_RS10050, W9G_RS16290, W9G_RS10285, W9G_RS18885, W9G_RS13485, 1168588.3.1757_3.peg, 1168588.3.2175_5.peg, 1168588.3.1016_8.peg, W9G_RS12870, W9G_RS23245, 1168588.3.2610_11.peg, 1168588.3.3380_13.peg, 1168588.3.1077_15.peg, W9G_RS23220, W9G_RS05410, W9G_RS14460, W9G_RS07230, W9G_RS08390, W9G_RS14455, 1168588.3.941_21.peg, 1168588.3.3793_27.peg, 1168588.3.2177_30.peg, 1168588.3.3630_34.peg, W9G_RS19320, W9G_RS11515, W9G_RS10060, 1168588.3.3535_45.peg

Subsystem: Glycolysis/gluconeogenesis